Cysteine Metabolism in Elusimicrobium minutum Pei191
Subsystem of EMBL GEMs Elusimicrobium minutum Pei191, a genome-scale metabolic model of Elusimicrobium minutum Pei191. It holds 7 reactions and 6 genes.
The model file names no subsystems; reactions are grouped by the subsystem or pathway that their identifiers have in BiGG, VMH, KEGG or MetaCyc, so a group may be only a fragment of its pathway.

1. Sulfate adenyltransferase (SADT2), EC 2.7.7.4
   ATP + GTP + H2O + Sulfate => Adenosine 5'-phosphosulfate + GDP + Phosphate + Diphosphate  (cytosol)
   Genes: WP_012415587.1

2. Serine O-acetyltransferase (SERAT), EC 2.3.1.30
   Acetyl-CoA + L-Serine <=> O-Acetyl-L-serine + CoA  (cytosol)
   Genes: WP_012414610.1

3. Cysteine synthase  Thiosulfate (AHSERL4), EC 2.5.1.47, 2.5.1.49, 4.2.99.8
   O-Acetyl-L-serine + Reduced thioredoxin + Thiosulfate <=> Acetate + L-Cysteine + H+ + Sulfite + Oxidized thioredoxin  (cytosol)
   Genes: WP_012414207.1

4. Cysteine Desulfhydrase (CYSDS), EC 4.4.1.8
   L-Cysteine + H2O => Hydrogen sulfide + Ammonium + Pyruvate  (cytosol)
   Genes: WP_012415100.1

5. Cysteine synthase (CYSS), EC 2.5.1.65
   O-Acetyl-L-serine + Hydrogen sulfide => Acetate + L-Cysteine + H+  (cytosol)
   Genes: WP_012414207.1 or WP_012414462.1

6. Cysteine synthase (CYSS_2), EC 2.5.1.47, 2.5.1.65
   O-Acetyl-L-serine + Hydrogen sulfide => Acetate + L-Cysteine  (cytosol)
   Genes: WP_012414207.1

7. O-acetyl-L-serine sulfhydrylase (SLCYSS), EC 2.5.1.47
   O-Acetyl-L-serine + Thiosulfate => Acetate + S-Sulfo-L-cysteine  (cytosol)
   Genes: WP_012414207.1 or WP_012414670.1